One subsystem of SRR9274674.asm1 (Gibbons-Lab/2021_microbiome_course_data), a genome-scale metabolic model of an organism or community that the file does not name: 8 reactions and 4 genes.
The model file names no subsystems; reactions are grouped by the subsystem or pathway that their identifiers have in BiGG, VMH, KEGG or MetaCyc, so a group may be only a fragment of its pathway.

1. Carboxymycobactin secretion  to periplasm
   Carboxymycobactin T (R=8 carbon, final carbon is carboxyl group) [cytosol] + H+ [periplasm] -> Carboxymycobactin T (R=8 carbon, final carbon is carboxyl group) [periplasm] + H+ [cytosol]

2. Carboxymycobactin secretion  to extracellular
   Carboxymycobactin T (R=8 carbon, final carbon is carboxyl group) [periplasm] + H+ [periplasm] -> Carboxymycobactin T (R=8 carbon, final carbon is carboxyl group) [extracellular space] + H+ [cytosol]

3. Iron transport from ferric dicitrate via ABC system  periplasm
   ATP [cytosol] + Fe(III)dicitrate [periplasm] + H2O [cytosol] -> ADP [cytosol] + Fe(III)dicitrate [cytosol] + H+ [cytosol] + Phosphate [cytosol]
   Genes: k141_118_3 and k141_61_57

4. Ferric dicitrate chelation
   2 Citrate + Iron (Fe3+) <-> Fe(III)dicitrate  (cytosol)
   Genes: none (spontaneous)

5. Ferrypioverdine  Pputida specific  Ton dependent transport
   Ferrypyoverdine P putida KT2440 specific [extracellular space] + H+ [periplasm] -> Ferrypyoverdine P putida KT2440 specific [periplasm] + H+ [cytosol]

6. Ferrypyoverdine  dissociation reduction  Pputida specific
   2 Ferrypyoverdine P putida KT2440 specific + Reduced pyrroloquinoline-quinone <-> 2 Fe2+ + 2 H+ + Pyrroloquinoline-quinone + 2 Pyoverdine P putida specific  (periplasm)

7. Pyoverdine export system
   ATP [cytosol] + H2O [cytosol] + Pyoverdine P putida specific [periplasm] -> ADP [cytosol] + H+ [cytosol] + Phosphate [cytosol] + Pyoverdine P putida specific [extracellular space]
   Genes: k141_270_209 and k141_419_7

8. Ferripyoverdine complex formation  P putida KT2440 specific
   Iron (Fe3+) + Pyoverdine P putida specific <-> Ferrypyoverdine P putida KT2440 specific  (extracellular space)
   Genes: none (spontaneous)

Genes: k141_118_3, k141_61_57, k141_270_209, k141_419_7

Subsystem: Iron uptake and metabolism